AGORA2 Cutibacterium acnes HL001PA1: Pyruvate metabolism
Organism: Cutibacterium acnes HL001PA1
18 reactions and 25 genes.

1. aldehyde dehydrogenase (aminoacetaldehyde, nad[c]), EC 1.2.1.3
   Aminoacetaldehyde + H2O + NAD+ <=> Glycine + 2 H+ + NADH  (cytosol)
   Genes: WP_032506142.1

2. (R)-Acetoin racemase
   (R)-Acetoin <=> (S)-Acetoin  (cytosol)
   Genes: WP_002513513.1 or HMPREF9603_RS06270

3. 2-Oxogluterate synthase, EC 1.2.4.2, 1.8.1.4, 2.3.1.61
   CO2 + NADH + Succinyl-CoA => 2-Oxoglutarate + CoA + NAD+  (cytosol)
   Genes: HMPREF9603_RS06565 or HMPREF9603_RS06565

4. alcohol dehydrogenase (glycerol), EC 1.1.1.1
   D-Glyceraldehyde + H+ + NADH <=> Glycerol + NAD+  (cytosol)
   Genes: HMPREF9603_RS05665 or HMPREF9603_RS10415 or WP_032499880.1 or WP_002521768.1 or HMPREF9603_RS02915

5. Dihydroxyacetone phosphotransferase, EC 2.7.1.121
   glycerone + Phosphoenolpyruvate => Dihydroxyacetone phosphate + Pyruvate  (cytosol)
   Genes: HMPREF9603_RS08495 or HMPREF9603_RS08495 or HMPREF9603_RS08500 or HMPREF9603_RS08505

6. pyruvate formate lyase, EC 2.3.1.54
   CoA + Pyruvate => Acetyl-CoA + Formate  (cytosol)

7. acetaldehyde dehydrogenase (acetylating), EC 1.2.1.10
   Acetaldehyde + CoA + NAD+ <=> Acetyl-CoA + H+ + NADH  (cytosol)

8. Acetyl-CoA:carbon-dioxide ligase (ADP-forming), EC 6.4.1.2
   Acetyl-CoA + Carboxybiotin-carboxyl-carrier protein => Holocarboxylase (biotin covalent bound to Lys residue of apoC) + Malonyl-CoA  (cytosol)
   Genes: HMPREF9603_RS09610 and HMPREF9603_RS09610

9. Pyruvate-flavodoxin oxidoreductase (EC 1.2.7.-), EC 1.2.7.1
   Acetyl-CoA + CO2 + Reduced ferredoxin <=> CoA + Oxidized ferredoxin + H+ + Pyruvate  (cytosol)
   Genes: HMPREF9603_RS02255

10. pyruvate oxidase, EC 1.2.2.2
   H2O + Pyruvate + Ubiquinone-8 => Acetate + CO2 + Ubiquinol-8  (cytosol)
   Genes: HMPREF9603_RS07980

11. acetate kinase, EC 2.7.2.1
   Acetate + ATP <=> Acetyl phosphate + ADP  (cytosol)

12. phosphotransacetylase, EC 2.3.1.8
   Acetyl-CoA + phosphate <=> Acetyl phosphate + CoA  (cytosol)

13. Pyrophosphate:acetate phosphotransferase
   Acetate + Diphosphate => Acetyl phosphate + phosphate  (cytosol)
   Genes: WP_002514112.1 or HMPREF9603_RS03580

14. pyruvate oxidase, EC 1.2.3.3
   H+ + O2 + phosphate + Pyruvate => Acetyl phosphate + CO2 + Hydrogen peroxide  (cytosol)
   Genes: WP_002514279.1

15. S lactate acetaldehyde lyase formate forming
   L-lactate => Acetaldehyde + Formate  (cytosol)
   Genes: HMPREF9603_RS06350 or WP_032506222.1 or HMPREF9603_RS10370

16. L-Lactate dehydrogenase, irreversible
   2 Ferricytochrome c + L-lactate => 2 Ferrocytochrome C + 2 H+ + Pyruvate  (cytosol)
   Genes: HMPREF9603_RS02990 or HMPREF9603_RS04775 or HMPREF9603_RS08475 or WP_002513835.1

17. L-Lactate dehydrogenase (ubiquinone), EC 1.1.2.3
   L-lactate + Ubiquinone-8 => Pyruvate + Ubiquinol-8  (cytosol)
   Genes: HMPREF9603_RS04775 or HMPREF9603_RS02990 or WP_002513835.1 or HMPREF9603_RS08475

18. L-Lactate dehydrogenase (menaquinone), EC 1.1.2.3
   L-lactate + Menaquinone 8 => Menaquinol 8 + Pyruvate  (cytosol)
   Genes: HMPREF9603_RS08475 or WP_002513835.1 or HMPREF9603_RS04775 or HMPREF9603_RS02990

Genes: WP_032506142.1, HMPREF9603_RS09610, WP_002513513.1, HMPREF9603_RS06270, HMPREF9603_RS06565, HMPREF9603_RS05665, HMPREF9603_RS10415, WP_032499880.1, WP_002521768.1, HMPREF9603_RS02915, HMPREF9603_RS08495, HMPREF9603_RS08500, HMPREF9603_RS08505, HMPREF9603_RS06350, WP_032506222.1, HMPREF9603_RS10370, HMPREF9603_RS02990, HMPREF9603_RS04775, HMPREF9603_RS08475, WP_002513835.1, HMPREF9603_RS02255, HMPREF9603_RS07980, WP_002514112.1, HMPREF9603_RS03580, WP_002514279.1